A KEGG organism pathway
Organism: Enterobacter hormaechei subsp. hoffmannii ECR091 (Prokaryotes > Bacteria > Enterobacteria > Enterobacter)
Genes are placed on KEGG's reference pathway by orthology. The organism may not use every step.

## Reaction sequence 1
(1) GTP => 2,5-Diamino-6-(5-phospho-D-ribosylamino)pyrimidin-4(3H)-one. GTP + 4 H2O <=> Formate + 2,5-Diamino-6-(5-phospho-D-ribosylamino)pyrimidin-4(3H)-one + 2 Orthophosphate (R00425, EC 3.5.4.25). Catalysed by GTP cyclohydrolase II: ribA (ECR091_11640).
(2) 2,5-Diamino-6-(5-phospho-D-ribosylamino)pyrimidin-4(3H)-one => 5-Amino-6-(5'-phosphoribosylamino)uracil. 2,5-Diamino-6-(5-phospho-D-ribosylamino)pyrimidin-4(3H)-one + H2O <=> 5-Amino-6-(5'-phosphoribosylamino)uracil + Ammonia (R03459, EC 3.5.4.26). Catalysed by diaminohydroxyphosphoribosylaminopyrimidine deaminase / 5-amino-6-(5-phosphoribosylamino)uracil reductase: ribD (ECR091_04845).
(3) 5-Amino-6-(5'-phosphoribosylamino)uracil => 5-Amino-6-(5'-phospho-D-ribitylamino)uracil. 5-Amino-6-(5'-phospho-D-ribitylamino)uracil + NADP+ <=> 5-Amino-6-(5'-phosphoribosylamino)uracil + NADPH + H+ (R03458, EC 1.1.1.193). Catalysed by diaminohydroxyphosphoribosylaminopyrimidine deaminase / 5-amino-6-(5-phosphoribosylamino)uracil reductase: ribD.
(4) 5-Amino-6-(5'-phospho-D-ribitylamino)uracil => 5-Amino-6-(1-D-ribitylamino)uracil. 5-Amino-6-(5'-phospho-D-ribitylamino)uracil + H2O <=> 5-Amino-6-(1-D-ribitylamino)uracil + Orthophosphate (R07280, EC 3.1.3.104). Catalysed by FMN hydrolase / 5-amino-6-(5-phospho-D-ribitylamino)uracil phosphatase: ECR091_07015; FMN hydrolase / 5-amino-6-(5-phospho-D-ribitylamino)uracil phosphatase: ECR091_01110.
(5) New starting compound: D-Ribulose 5-phosphate => L-3,4-Dihydroxybutan-2-one 4-phosphate. D-Ribulose 5-phosphate <=> L-3,4-Dihydroxybutan-2-one 4-phosphate + Formate (R07281, EC 4.1.99.12). Catalysed by 3,4-dihydroxy 2-butanone 4-phosphate synthase: ribB (ECR091_18630).
(6) 5-Amino-6-(1-D-ribitylamino)uracil + L-3,4-Dihydroxybutan-2-one 4-phosphate => 6,7-Dimethyl-8-(D-ribityl)lumazine. 5-Amino-6-(1-D-ribitylamino)uracil + L-3,4-Dihydroxybutan-2-one 4-phosphate <=> 6,7-Dimethyl-8-(D-ribityl)lumazine + 2 H2O + Orthophosphate (R04457, EC 2.5.1.78). Catalysed by 6,7-dimethyl-8-ribityllumazine synthase: ribH (ECR091_04850).
(7) 6,7-Dimethyl-8-(D-ribityl)lumazine => Riboflavin. 2 6,7-Dimethyl-8-(D-ribityl)lumazine <=> Riboflavin + 5-Amino-6-(1-D-ribitylamino)uracil (R00066, EC 2.5.1.9). Catalysed by riboflavin synthase: ECR091_09285.
(8) Riboflavin => FMN. ATP + Riboflavin <=> ADP + FMN (R00549, EC 2.7.1.26). Catalysed by riboflavin kinase / FMN adenylyltransferase: ECR091_03385.
(9) FMN => FAD. ATP + FMN <=> Diphosphate + FAD (R00161, EC 2.7.7.2). Catalysed by riboflavin kinase / FMN adenylyltransferase: ECR091_03385.

## Further reactions
* FMN => Riboflavin. FMN + H2O <=> Riboflavin + Orthophosphate (R00548, EC 3.1.3.102, 3.1.3.2). Catalysed by acid phosphatase (class B): ECR091_01745; FMN hydrolase / 5-amino-6-(5-phospho-D-ribitylamino)uracil phosphatase: ECR091_07015; FMN hydrolase / 5-amino-6-(5-phospho-D-ribitylamino)uracil phosphatase: ECR091_01110.
* Riboflavin => Reduced riboflavin. Reduced riboflavin + NADP+ <=> Riboflavin + NADPH + H+ (R05707, EC 1.5.1.41). Catalysed by NAD(P)H-flavin reductase: fre (ECR091_01240).
* FMN => Reduced FMN. Reduced FMN + NAD+ <=> FMN + NADH + H+ (R05705, EC 1.5.1.36, 1.5.1.41). Catalysed by flavin reductase (NADH): hpaC (ECR091_03000); NAD(P)H-flavin reductase: fre.
* Dimethylallyl phosphate + Reduced FMN => Prenylated FMNH2. Dimethylallyl phosphate + Reduced FMN <=> Prenylated FMNH2 + Orthophosphate (R11225, EC 2.5.1.129). Catalysed by flavin prenyltransferase: ECR091_15125, ECR091_16895.
* FMN => Reduced FMN. Reduced FMN + NADP+ <=> FMN + NADPH + H+ (R05706, EC 1.5.1.38). Catalysed by FMN reductase: ECR091_07600.
* Riboflavin => Reduced riboflavin. Reduced riboflavin + NAD+ <=> Riboflavin + NADH + H+ (R09750, EC 1.5.1.36, 1.5.1.41). Catalysed by flavin reductase (NADH): hpaC; NAD(P)H-flavin reductase: fre.
* FAD => FADH2. FADH2 + NAD+ <=> FAD + NADH + H+ (R09748, EC 1.5.1.36). Catalysed by flavin reductase (NADH): hpaC.
* Dimethylallyl diphosphate => Dimethylallyl phosphate. Dimethylallyl diphosphate + H2O <=> Dimethylallyl phosphate + Orthophosphate (R12896, EC 3.6.1.-). Catalysed by ADP-ribose diphosphatase: nudF (ECR091_18580); phosphatase NudJ: ECR091_08430.
* Prenol => Dimethylallyl phosphate. Prenol + ATP <=> Dimethylallyl phosphate + ADP (R12897, EC 2.7.1.-). Catalysed by hydroxyethylthiazole kinase: ECR091_14250.

Name of this pathway: Riboflavin metabolism - Enterobacter hormaechei subsp. hoffmannii ECR091
KEGG pathway eclc00740
Class: Metabolism > Metabolism of cofactors and vitamins

## Modules complete in this genome
* Riboflavin biosynthesis, plants and bacteria, GTP => riboflavin/FMN/FAD (M00125)
